A KEGG organism pathway
Organism: Hydrogenophaga sp. PBC (Prokaryotes > Bacteria > Betaproteobacteria > Hydrogenophaga)
Derived from the reference map by orthology, which does not show that the pathway is active here.

Reaction sequence 1:
1. D-Fructose 6-phosphate <=> D-Mannose 6-phosphate. D-Mannose 6-phosphate <=> D-Fructose 6-phosphate (R00772, EC 5.3.1.8). Catalysed by mannose-1-phosphate guanylyltransferase / mannose-6-phosphate isomerase: Q5W_15020.
2. D-Mannose 6-phosphate <=> D-Mannose 1-phosphate (R01818, EC 5.4.2.8). Catalysed by phosphomannomutase: Q5W_03935.
3. D-Mannose 1-phosphate => GDP-mannose. GTP + D-Mannose 1-phosphate <=> Diphosphate + GDP-mannose (R00885, EC 2.7.7.13). Catalysed by mannose-1-phosphate guanylyltransferase / mannose-6-phosphate isomerase: Q5W_15020.

Reaction sequence 2:
1. GDP-mannose => GDP-4-dehydro-6-deoxy-D-mannose. GDP-mannose <=> GDP-4-dehydro-6-deoxy-D-mannose + H2O (R00888, EC 4.2.1.47). Catalysed by GDPmannose 4,6-dehydratase: Q5W_14030, Q5W_23935.
2. GDP-4-dehydro-6-deoxy-D-mannose => GDP-L-fucose. GDP-L-fucose + NADP+ <=> GDP-4-dehydro-6-deoxy-D-mannose + NADPH + H+ (R05692, EC 1.1.1.271). Catalysed by GDP-L-fucose synthase: Q5W_14035, Q5W_23940.

Further reactions:
D-Fructose => D-Fructose 6-phosphate. ATP + D-Fructose <=> ADP + D-Fructose 6-phosphate (R00760, EC 2.7.1.4). Catalysed by fructokinase: Q5W_20180.
D-Fructose 1,6-bisphosphate => D-Fructose 6-phosphate. D-Fructose 1,6-bisphosphate + H2O <=> D-Fructose 6-phosphate + Orthophosphate (R00762, EC 3.1.3.11). Catalysed by fructose-1,6-bisphosphatase I: Q5W_03730.
D-Fructose 1,6-bisphosphate <=> D-Glyceraldehyde 3-phosphate. D-Fructose 1,6-bisphosphate <=> Glycerone phosphate + D-Glyceraldehyde 3-phosphate (R01068, EC 4.1.2.13). Catalysed by fructose-bisphosphate aldolase, class II: Q5W_19090.
D-Glyceraldehyde 3-phosphate <=> Glycerone phosphate (R01015, EC 5.3.1.1). Catalysed by triosephosphate isomerase (TIM): Q5W_13600.
D-Fructose 1-phosphate <=> Glycerone phosphate + D-Glyceraldehyde (R02568, EC 4.1.2.13). Catalysed by fructose-bisphosphate aldolase, class II: Q5W_19090.
D-Mannose => D-Mannose 6-phosphate. Protein N(pi)-phospho-L-histidine + D-Mannose <=> Protein histidine + D-Mannose 6-phosphate (R02630, EC 2.7.1.191). Catalysed by mannose PTS system EIIA component: Q5W_24870.
L-Rhamnonate => 2-Dehydro-3-deoxy-L-rhamnonate. L-Rhamnonate <=> 2-Dehydro-3-deoxy-L-rhamnonate + H2O (R03774, EC 4.2.1.90). Catalysed by L-rhamnonate dehydratase: Q5W_15690.
2,4-Diketo-3-deoxy-L-fuconate => (S)-Lactate. 2,4-Diketo-3-deoxy-L-fuconate + H2O <=> (S)-Lactate + Pyruvate (R10691, EC 3.7.1.26). Catalysed by 2,4-didehydro-3-deoxy-L-rhamnonate hydrolase: Q5W_08930.
alpha-D-Glucose <=> D-Fructose (R00878, EC 5.3.1.5). Catalysed by xylose isomerase: Q5W_20265.
L-Fucose => L-Fucono-1,5-lactone. L-Fucose + NAD+ <=> L-Fucono-1,5-lactone + NADH + H+ (R08926, EC 1.1.1.122). Catalysed by D-threo-aldose 1-dehydrogenase: Q5W_24350.
Mannitol <=> D-Fructose. Mannitol + NAD+ <=> D-Fructose + NADH + H+ (R00868, EC 1.1.1.11). Catalysed by D-arabinitol 4-dehydrogenase: Q5W_20190.

The pathway described above: Fructose and mannose metabolism - Hydrogenophaga sp. PBC
KEGG pathway hyb00051
Class: Metabolism > Carbohydrate metabolism

Modules complete in this genome:
GDP-L-Fuc biosynthesis, GDP-Man => GDP-L-Fuc (M01016)
GDP-Man biosynthesis, Fru-6P => GDP-Man (M01000)
